One subsystem of 148 (SBRG/bigg_models), a genome-scale metabolic model of an organism or community that the file does not name: 50 reactions and 93 genes.

- Phosphate [cytosol] + 4 H+ [periplasm] + ADP [cytosol] ⇌ ATP [cytosol] + 3 H+ [cytosol] + H2O [cytosol]. ATP synthase (four protons for one ATP) (periplasm) (EC 3.6.3.14), encoded by ((EcSMS35_4104 and EcSMS35_4105 and EcSMS35_4106) and (EcSMS35_4099 and EcSMS35_4100 and EcSMS35_4101 and EcSMS35_4102 and EcSMS35_4103) and EcSMS35_4107) or ((EcSMS35_4104 and EcSMS35_4105 and EcSMS35_4106) and (EcSMS35_4099 and EcSMS35_4100 and EcSMS35_4101 and EcSMS35_4102 and EcSMS35_4103)).
- L-Carnitine + gamma-butyrobetainyl-CoA ⇌ gamma-butyrobetaine + L-Carnitinyl-CoA in the cytosol. Gamma-butyrobetainyl-CoA: carnitine CoA transferase (EC 2.8.3.21), encoded by EcSMS35_0039.
- L-Carnitinyl-CoA ⇌ D-carnitinyl-CoA in the cytosol. Carnitine-CoA racemase (EC 5.1.1), encoded by EcSMS35_0037.
- L-Carnitine + crotonobetainyl-CoA ⇌ L-Carnitinyl-CoA + crotonobetaine in the cytosol. Crotonobetainyl-CoA: carnitine CoA transferase (EC 2.8.3.21), encoded by EcSMS35_0039.
- L-Carnitinyl-CoA ⇌ H2O + crotonobetainyl-CoA in the cytosol. Carnityl-CoA dehydratse (EC 4.2.1.149), encoded by EcSMS35_0037.
- ATP + crotonobetaine + CoA → Phosphate + crotonobetainyl-CoA + ADP in the cytosol. Crotonobetaine-CoA Ligase, encoded by EcSMS35_0038.
- L-Carnitine + CoA + ATP → Phosphate + L-Carnitinyl-CoA + ADP in the cytosol. Carnitine-CoA Ligase, encoded by EcSMS35_0038.
- CoA + D-Carnitine + ATP → D-carnitinyl-CoA + Phosphate + ADP in the cytosol. D-Carnitine-CoA Ligase, encoded by EcSMS35_0038.
- 2 H+ [cytosol] + 0.5 O2 [cytosol] + Ubiquinol-8 [cytosol] → Ubiquinone-8 [cytosol] + 2 H+ [periplasm] + H2O [cytosol]. Cytochrome oxidase bd (ubiquinol-8: 2 protons) (periplasm), encoded by EcSMS35_2139 and EcSMS35_2138.
- 0.5 O2 [cytosol] + Ubiquinol-8 [cytosol] + 4 H+ [cytosol] → Ubiquinone-8 [cytosol] + 4 H+ [periplasm] + H2O [cytosol]. Cytochrome oxidase bo3 (ubiquinol-8: 4 protons) (periplasm), encoded by EcSMS35_0469 and EcSMS35_0470 and EcSMS35_0471 and EcSMS35_0472.
- Ubiquinone-8 [cytosol] + 2 H+ [cytosol] + Formate [periplasm] → H+ [periplasm] + Ubiquinol-8 [cytosol] + CO2 [periplasm]. Formate dehydrogenase (quinone-8) (periplasm), encoded by (EcSMS35_4278 and EcSMS35_4279 and EcSMS35_1700) or (EcSMS35_1700 and EcSMS35_1699 and EcSMS35_1698).
- Ubiquinone-8 + Glycerol 3-phosphate → Dihydroxyacetone phosphate + Ubiquinol-8 in the cytosol. Glycerol-3-phosphate dehydrogenase (ubiquinone-8), encoded by (EcSMS35_2393 and EcSMS35_2394 and EcSMS35_2395) or EcSMS35_3706.
- Ubiquinone-8 [cytosol] + H2O [periplasm] + D-Glucose [periplasm] → D-Gluconate [periplasm] + H+ [periplasm] + Ubiquinol-8 [cytosol]. Glucose dehydrogenase (ubiquinone-8 as acceptor) (periplasm), encoded by EcSMS35_0134 or EcSMS35_0865.
- Ubiquinone-8 [cytosol] + H2 [cytosol] + 2 H+ [cytosol] → Ubiquinol-8 [cytosol] + 2 H+ [periplasm]. Hydrogenase (ubiquinone-8: 2 protons) (periplasm), encoded by (EcSMS35_2145 and EcSMS35_2144 and EcSMS35_2143) or (EcSMS35_3280 and EcSMS35_3281 and EcSMS35_3282 and EcSMS35_3283) or (EcSMS35_2844 and EcSMS35_2845 and EcSMS35_2634 and EcSMS35_2847 and EcSMS35_2848 and EcSMS35_2849).
- Ubiquinone-8 + L-Lactate → Pyruvate + Ubiquinol-8 in the cytosol. L-LACD2, encoded by EcSMS35_3942 or (EcSMS35_0338 and EcSMS35_0339 and EcSMS35_0340).
- Ubiquinone-8 + Pyruvate + H2O → CO2 + Ubiquinol-8 + Acetate in the cytosol. Pyruvate oxidase, encoded by EcSMS35_0900.
- D-Lactate + Ubiquinone-8 → Pyruvate + Ubiquinol-8 in the cytosol. D-lactate dehydrogenase, encoded by EcSMS35_0911.
- Ubiquinone-8 [cytosol] + 4 H+ [cytosol] + NADH [cytosol] → Ubiquinol-8 [cytosol] + NAD+ [cytosol] + 3 H+ [periplasm]. NADH dehydrogenase (ubiquinone-8 & 3 protons) (periplasm) (EC 1.6.5.3), encoded by EcSMS35_2430 and EcSMS35_2431 and EcSMS35_2432 and EcSMS35_2433 and EcSMS35_2434 and EcSMS35_2435 and EcSMS35_2436 and EcSMS35_2437 and EcSMS35_2438 and EcSMS35_2439 and EcSMS35_2440 and EcSMS35_2441 and EcSMS35_2442.
- Ubiquinone-8 + H+ + NADH → Ubiquinol-8 + NAD+ in the cytosol. NADH dehydrogenase (ubiquinone-8 ), encoded by EcSMS35_2017.
- Ubiquinone-8 + NADPH + H+ → NADP+ + Ubiquinol-8 in the cytosol. NADPH Quinone Reductase (Ubiquinone-8), encoded by EcSMS35_3316.
- NAD+ + NADPH → NADP+ + NADH in the cytosol. NAD transhydrogenase (EC 1.6.1.1, 1.6.1.2, 1.6.1.3), encoded by EcSMS35_4408 or (EcSMS35_1597 and EcSMS35_1596).
- Ubiquinol-8 [cytosol] + Nitrate [cytosol] + 2 H+ [cytosol] → Ubiquinone-8 [cytosol] + 2 H+ [periplasm] + Nitrite [cytosol] + H2O [cytosol]. Nitrate reductase (Ubiquinol-8) (periplasm), encoded by (EcSMS35_1709 and EcSMS35_1708 and EcSMS35_1707 and EcSMS35_1706) or (EcSMS35_1915 and EcSMS35_1914 and EcSMS35_1913 and EcSMS35_1912).
- 3 NADH + Nitrite + 5 H+ → Ammonium + 3 NAD+ + 2 H2O in the cytosol. Nitrite Reductase (NADH) (EC 1.7.1.15, 1.7.1.4), encoded by EcSMS35_3647 and EcSMS35_3648.
- ATP + Diphosphate ⇌ Inorganic triphosphate + ADP in the cytosol. PPK2r, encoded by EcSMS35_2649.
- Phosphate + ATP ⇌ ADP + Diphosphate in the cytosol. PPKr, encoded by EcSMS35_2649.
- 2 O2 + Ubiquinol-8 → Ubiquinone-8 + 2 H+ + 2 Superoxide anion in the cytosol. Quinol monooxygenase (Ubiquinol-8), encoded by EcSMS35_3317.
- Ubiquinone-8 + Succinate → Ubiquinol-8 + Fumarate in the cytosol. Succinate dehydrogenase (irreversible), encoded by EcSMS35_0734 and EcSMS35_0735 and EcSMS35_0736 and EcSMS35_0737.
- NADP+ [cytosol] + NADH [cytosol] + 2 H+ [periplasm] → NAD+ [cytosol] + 2 H+ [cytosol] + NADPH [cytosol]. NAD(P) transhydrogenase (periplasm) (EC 1.6.1.1), encoded by EcSMS35_1597 and EcSMS35_1596.
- NADPH + H+ + Oxidized thioredoxin → NADP+ + Reduced thioredoxin in the cytosol. Thioredoxin reductase (NADPH) (EC 1.6.4.5, 1.8.1.9), encoded by (EcSMS35_4145 and EcSMS35_2233) or (EcSMS35_2233 and EcSMS35_2735).
- 0.5 O2 [cytosol] + 2 H+ [cytosol] + Menaquinol 8 [cytosol] → Menaquinone 8 [cytosol] + 2 H+ [periplasm] + H2O [cytosol]. Cytochrome oxidase bd (menaquinol-8: 2 protons) (periplasm), encoded by EcSMS35_2139 and EcSMS35_2138.
- Menaquinone 8 [cytosol] + 2 H+ [cytosol] + Formate [periplasm] → H+ [periplasm] + Menaquinol 8 [cytosol] + CO2 [periplasm]. Formate Dehydrogenase (menaquinone-8) (periplasm), encoded by (EcSMS35_1700 and EcSMS35_1699 and EcSMS35_1698) or (EcSMS35_4278 and EcSMS35_4279 and EcSMS35_1700).
- Dimethyl sulfoxide + Menaquinol 8 → Menaquinone 8 + Dimethyl sulfide + H2O in the cytosol. Dimethyl sulfoxide reductase (Menaquinol 8), encoded by EcSMS35_1613 and ynfF and EcSMS35_1611 and EcSMS35_1610.
- Glycerol 3-phosphate + Menaquinone 8 → Menaquinol 8 + Dihydroxyacetone phosphate in the cytosol. Glycerol-3-phosphate dehydrogenase (menaquinone-8), encoded by EcSMS35_2393 and EcSMS35_2394 and EcSMS35_2395.
- Dimethyl sulfoxide [periplasm] + Menaquinol 8 [cytosol] → Menaquinone 8 [cytosol] + Dimethyl sulfide [periplasm] + H2O [periplasm]. Dimethyl sulfoxide reductase (Menaquinol 8) (periplasm), encoded by EcSMS35_1314 and EcSMS35_1313.
- Menaquinone 8 [cytosol] + 2 H+ [cytosol] + H2 [cytosol] → 2 H+ [periplasm] + Menaquinol 8 [cytosol]. Hydrogenase (menaquinone8: 2 protons) (periplasm), encoded by (EcSMS35_2145 and EcSMS35_2144 and EcSMS35_2143) or (EcSMS35_3280 and EcSMS35_3281 and EcSMS35_3282 and EcSMS35_3283).
- 2 H+ [cytosol] + Menaquinol 8 [cytosol] + Nitrate [cytosol] → Menaquinone 8 [cytosol] + 2 H+ [periplasm] + Nitrite [cytosol] + H2O [cytosol]. Nitrate reductase (Menaquinol-8) (periplasm), encoded by (EcSMS35_1709 and EcSMS35_1708 and EcSMS35_1707 and EcSMS35_1706) or (EcSMS35_1915 and EcSMS35_1914 and EcSMS35_1913 and EcSMS35_1912).
- Menaquinone 8 + L-Lactate → Pyruvate + Menaquinol 8 in the cytosol. L-LACD3, encoded by EcSMS35_3942 or (EcSMS35_0338 and EcSMS35_0339 and EcSMS35_0340).
- 2 O2 + Menaquinol 8 → Menaquinone 8 + 2 H+ + 2 Superoxide anion in the cytosol. Quinol monooxygenase (menaquinol 8), encoded by EcSMS35_3317.
- Menaquinone 8 + H+ + NADH → NAD+ + Menaquinol 8 in the cytosol. NADH dehydrogenase (menaquinone-8 & 0 protons), encoded by EcSMS35_2017.
- H+ + Menaquinol 8 + Trimethylamine N-oxide → Menaquinone 8 + H2O + trimethylamine in the cytosol. Trimethylamine N-oxide reductase (menaquinol 8), encoded by EcSMS35_1613 and ynfF and EcSMS35_1611 and EcSMS35_1610.
- Menaquinone 8 [cytosol] + NADH [cytosol] + 4 H+ [cytosol] → NAD+ [cytosol] + 3 H+ [periplasm] + Menaquinol 8 [cytosol]. NADH dehydrogenase (menaquinone-8 & 3 protons) (periplasm) (EC 1.6.5.3), encoded by EcSMS35_2430 and EcSMS35_2431 and EcSMS35_2432 and EcSMS35_2433 and EcSMS35_2434 and EcSMS35_2435 and EcSMS35_2436 and EcSMS35_2437 and EcSMS35_2438 and EcSMS35_2439 and EcSMS35_2440 and EcSMS35_2441 and EcSMS35_2442.
- H+ [periplasm] + Menaquinol 8 [cytosol] + Trimethylamine N-oxide [periplasm] → Menaquinone 8 [cytosol] + H2O [periplasm] + trimethylamine [periplasm]. Trimethylamine N-oxide reductase (menaquinol 8) (periplasm), encoded by (EcSMS35_2128 and EcSMS35_2127) or (EcSMS35_1314 and EcSMS35_1313).
- Menaquinone 8 + NADPH + H+ → NADP+ + Menaquinol 8 in the cytosol. NADPH Quinone Reductase (Menaquinone-8), encoded by EcSMS35_3316.
- Dimethyl sulfoxide [periplasm] + 2-Demethylmenaquinol 8 [cytosol] → Dimethyl sulfide [periplasm] + 2-Demethylmenaquinone 8 [cytosol] + H2O [periplasm]. Dimethyl sulfoxide reductase (Demethylmenaquinol 8) (periplasm), encoded by EcSMS35_1314 and EcSMS35_1313.
- Glycerol 3-phosphate + 2-Demethylmenaquinone 8 → 2-Demethylmenaquinol 8 + Dihydroxyacetone phosphate in the cytosol. Glycerol-3-phosphate dehydrogenase (demethylmenaquinone-8) (EC 1.1.99.5), encoded by EcSMS35_2393 and EcSMS35_2394 and EcSMS35_2395.
- H+ [periplasm] + 2-Demethylmenaquinol 8 [cytosol] + Trimethylamine N-oxide [periplasm] → 2-Demethylmenaquinone 8 [cytosol] + H2O [periplasm] + trimethylamine [periplasm]. Trimethylamine N-oxide reductase (demethylmenaquinol 8) (periplasm), encoded by (EcSMS35_2128 and EcSMS35_2127) or (EcSMS35_1314 and EcSMS35_1313).
- 2-Demethylmenaquinone 8 [cytosol] + 2 H+ [cytosol] + H2 [cytosol] → 2 H+ [periplasm] + 2-Demethylmenaquinol 8 [cytosol]. Hydrogenase (Demethylmenaquinone-8: 2 protons) (periplasm) (EC 1.18.99.1), encoded by (EcSMS35_2145 and EcSMS35_2144 and EcSMS35_2143) or (EcSMS35_3280 and EcSMS35_3281 and EcSMS35_3282 and EcSMS35_3283).
- 4 H+ [cytosol] + 2-Demethylmenaquinone 8 [cytosol] + NADH [cytosol] → NAD+ [cytosol] + 3 H+ [periplasm] + 2-Demethylmenaquinol 8 [cytosol]. NADH dehydrogenase (demethylmenaquinone-8 & 3 protons) (periplasm) (EC 1.6.5.3), encoded by EcSMS35_2430 and EcSMS35_2431 and EcSMS35_2432 and EcSMS35_2433 and EcSMS35_2434 and EcSMS35_2435 and EcSMS35_2436 and EcSMS35_2437 and EcSMS35_2438 and EcSMS35_2439 and EcSMS35_2440 and EcSMS35_2441 and EcSMS35_2442.
- H+ + NADH + 2-Demethylmenaquinone 8 → NAD+ + 2-Demethylmenaquinol 8 in the cytosol. NADH dehydrogenase (demethylmenaquinone-8 & 0 protons), encoded by EcSMS35_2017.
- NADPH + 2-Demethylmenaquinone 8 + H+ → NADP+ + 2-Demethylmenaquinol 8 in the cytosol. NADPH Quinone Reductase (2-Demethylmenaquinone-8), encoded by EcSMS35_3316.

Subsystem: Oxidative Phosphorylation